A KEGG organism pathway
Organism: Alteromonas mediterranea UM4b (Prokaryotes > Bacteria > other Gammaproteobacteria > Alteromonas)
Derived from the reference map by orthology, which does not show that the pathway is active here.

Genes:
I636_01125: beta-galactosidase [K01190; EC 3.2.1.23]
lacZ (I636_01305): beta-D-galactosidase [K01190; EC 3.2.1.23]
I636_15540: glycoside hydrolase [K01190; EC 3.2.1.23]

The pathway described above: Other glycan degradation - Alteromonas mediterranea UM4b
KEGG pathway amad00511
Class: Metabolism > Glycan biosynthesis and metabolism
